KBase model GCF_000521505.1: Phenylalanine, tyrosine and tryptophan biosynthesis
Organism: Advenella mimigardefordensis DPN7
21 reactions and 23 genes.
The model file names no subsystems; reactions are grouped by the subsystem or pathway that their identifiers have in BiGG, VMH, KEGG or MetaCyc, so a group may be only a fragment of its pathway.

- ATP + Shikimate <=> ADP + H+ + 3-phosphoshikimate in the cytosol. ATP:shikimate 3-phosphotransferase (EC 2.7.1.71), encoded by MIM_RS20435. KEGG R02412.
- Phosphoenolpyruvate + 3-phosphoshikimate <=> Phosphate + 5-O--1-Carboxyvinyl-3-phosphoshikimate in the cytosol. Phosphoenolpyruvate:3-phosphoshikimate 5-O-(1-carboxyvinyl)-transferase (EC 2.5.1.19), encoded by MIM_RS11995. KEGG R03460.
- 5-O--1-Carboxyvinyl-3-phosphoshikimate => Phosphate + Chorismate in the cytosol. 5-O-(1-Carboxyvinyl)-3-phosphoshikimate phosphate-lyase (chorismate-forming) (EC 4.2.3.5), encoded by MIM_RS08810. KEGG R01714.
- L-Glutamine + Chorismate => Pyruvate + L-Glutamate + H+ + Anthranilate in the cytosol. Chorismate pyruvate-lyase (amino-accepting) (EC 4.1.3.27), encoded by MIM_RS02785 and MIM_RS02790. KEGG R00986.
- Anthranilate + PRPP => PPi + H+ + N-5-phosphoribosyl-anthranilate in the cytosol. N-(5-Phospho-D-ribosyl)anthranilate:pyrophosphate phosphoribosyl-transferase (EC 2.4.2.18), encoded by MIM_RS02780. KEGG R01073.
- N-5-phosphoribosyl-anthranilate <=> 1-(2-carboxyphenylamino)-1-deoxyribulose 5-phosphate in the cytosol. N-(5-Phospho-beta-D-ribosyl)anthranilate ketol-isomerase (EC 5.3.1.24), encoded by MIM_RS08865. KEGG R03509.
- H+ + 1-(2-carboxyphenylamino)-1-deoxyribulose 5-phosphate => H2O + CO2 + Indoleglycerol phosphate in the cytosol. 1-(2-Carboxyphenylamino)-1-deoxy-D-ribulose-5-phosphate carboxy-lyase(cyclizing) (EC 4.1.1.48), encoded by MIM_RS02775. KEGG R03508.
- Indoleglycerol phosphate <=> Glyceraldehyde3-phosphate + indol in the cytosol. (1S,2R)-1-C-(indol-3-yl)glycerol 3-phosphate D-glyceraldehyde-3-phosphate-lyase (EC 4.1.2.8, 4.2.1.20), encoded by MIM_RS19135 and MIM_RS12650 and MIM_RS19140 and MIM_RS12655. KEGG R02340.
- L-Serine + indol => H2O + L-Tryptophan in the cytosol. L-serine hydro-lyase (adding indole; L-tryptophan-forming) (EC 4.2.1.122, 4.2.1.20), encoded by MIM_RS19135 and MIM_RS12650 and MIM_RS19140 and MIM_RS12655. KEGG R00674.
- NH3 + Chorismate => H2O + Pyruvate + H+ + Anthranilate in the cytosol. chorismate pyruvate-lyase (amino-accepting; anthranilate-forming) (EC 4.1.3.27), encoded by MIM_RS02785 and MIM_RS02790. KEGG R00985.
- Chorismate => Prephenate in the cytosol. Chorismate pyruvatemutase (EC 5.4.99.5), no gene assigned. KEGG R01715.
- NAD + Prephenate => NADH + CO2 + p-hydroxyphenylpyruvate in the cytosol. Prephenate:NAD+ oxidoreductase(decarboxylating) (EC 1.3.1.12), encoded by MIM_RS12000. KEGG R01728.
- NADP + Prephenate => NADPH + CO2 + p-hydroxyphenylpyruvate in the cytosol. Prephenate:NADP+ oxidoreductase(decarboxylating) (EC 1.3.1.13), encoded by MIM_RS12000. KEGG R01730.
- H+ + Prephenate => H2O + CO2 + Phenylpyruvate in the cytosol. prephenate hydro-lyase (decarboxylating; phenylpyruvate-forming) (EC 4.2.1.51, 4.2.1.91), encoded by MIM_RS12010 or MIM_RS03270. KEGG R01373.
- Oxaloacetate + Pretyrosine <=> L-Aspartate + Prephenate in the cytosol. L-arogenate:2-oxoglutarate aminotransferase (EC 2.6.1.57, 2.6.1.78), encoded by MIM_RS12005. KEGG R01731.
- NADP + Shikimate <=> NADPH + H+ + 3-Dehydroshikimate in the cytosol. Shikimate:NADP+ 3-oxidoreductase (EC 1.1.1.25, 1.1.1.282), encoded by MIM_RS15510. KEGG R02413.
- 3-Dehydroshikimate => H2O + Protocatechuate in the cytosol. 3-Dehydroshikimate hydro-lyase (EC 4.2.1.118), encoded by MIM_RS18960. KEGG R01627.
- H2O + Phosphoenolpyruvate + D-Erythrose4-phosphate => Phosphate + DAHP in the cytosol. Phosphoenolpyruvate:D-erythrose-4-phosphate C-(1-carboxyvinyl)transferase (phosphate hydrolysing, 2-carboxy-2-oxoethyl-forming) (EC 2.5.1.54, 4.1.2.15), encoded by MIM_RS12195. KEGG R01826.
- DAHP => Phosphate + 5-Dehydroquinate in the cytosol. 2-Dehydro-3-deoxy-D-arabino-heptonate 7-phosphate phosphate-lyase (cyclyzing) (EC 4.2.3.4), encoded by MIM_RS20430. KEGG R03083.
- 5-Dehydroquinate => H2O + 3-Dehydroshikimate in the cytosol. 3-Dehydroquinate hydro-lyase (EC 4.2.1.10), encoded by MIM_RS15485. KEGG R03084.
- Pyrroloquinoline-quinone + Quinate => 5-Dehydroquinate + PQQH2 in the cytosol. Quinate:pyrroloquinoline-quinone 3-oxidoreductase (EC 1.1.5.8, 1.1.99.25), encoded by MIM_RS01270 and MIM_RS20320. KEGG R01873.